Fructose and mannose metabolism in Campylobacter upsaliensis
Subsystem of 28080.85 (emmamglass/Bacterial_Pathogens_GENRE_Database), a genome-scale metabolic model of Campylobacter upsaliensis. It holds 8 reactions and 11 genes.
The model file names no subsystems; reactions are grouped by the subsystem or pathway that their identifiers have in BiGG, VMH, KEGG or MetaCyc, so a group may be only a fragment of its pathway.
Identifiers like camz:CVIC12175_0180 are KEGG genes, often of other species, which seem to stand in for this genome's matching genes.

1. GDP-6-deoxy-D-mannose:NADP+ 4-oxidoreductase, EC 1.1.1.187, 1.1.1.281
   NADP + GDP-D-rhamnose <-> NADPH + GDP-4-dehydro-D-rhamnose + H+  (cytosol)
   Genes: camz:CVIC12175_0180 or clx:CLAN_0158

2. GDP-6-deoxy-D-mannose:NAD+ 4-oxidoreductase, EC 1.1.1.187, 1.1.1.281
   GDP-D-rhamnose + NAD <-> NADH + H+ + GDP-4-dehydro-D-rhamnose  (cytosol)
   Genes: camz:CVIC12175_0180 or clx:CLAN_0158

3. GDP-L-fucose synthase, EC 1.1.1.271
   NADPH + H+ + GDP-4-dehydro-D-rhamnose <-> GDP-L-fucose + NADP  (cytosol)
   Genes: cux:CUP3940_1443 or cux:CUP3940_1444 or cux:CUP3940_1441

4. L-fucose:NAD+ 1-oxidoreductase, EC 1.1.1.122
   L-Fucose + NAD <-> L-Fucono-1,5-lactone + NADH + H+  (cytosol)
   Genes: cux:CUP3940_1290

5. D-Mannose 6-phosphate 1,6-phosphomutase, EC 5.4.2.8
   D-Mannose1-phosphate <-> D-mannose-6-phosphate  (cytosol)
   Genes: cux:CUP3940_1514

6. Mannose-1-Phosphate Guanylyltransferase, EC 2.7.7.13
   GTP + D-Mannose1-phosphate -> GDP-mannose + PPi  (cytosol)
   Genes: ful:C4N20_04100 or nkr:NKOR_02795

7. D-Fructose 1-phosphate D-glyceraldehyde-3-phosphate-lyase, EC 4.1.2.13
   D-fructose-1-phosphate <-> D-Glyceraldehyde + Glycerone-phosphate  (cytosol)
   Genes: cux:CUP3940_0263

8. D-Allose-6-Phosphate Aldose-Ketose-Isomerase, EC 5.3.1.-
   D-Allose 6-phosphate <-> Allulose 6-phosphate  (cytosol)
   Genes: cux:CUP3940_0643